A KEGG organism pathway
Organism: Janthinobacterium sp. LM6 (Prokaryotes > Bacteria > Betaproteobacteria > Janthinobacterium)
The steps and any description are KEGG's general ones. This genome's genes are matched to them by orthology.

## Reactions
  UDP-N-acetyl-alpha-D-glucosamine => UDP-N-acetyl-3-(1-carboxyvinyl)-D-glucosamine. Phosphoenolpyruvate + UDP-N-acetyl-alpha-D-glucosamine <=> UDP-N-acetyl-3-(1-carboxyvinyl)-D-glucosamine + Orthophosphate (R00660, EC 2.5.1.7). Catalysed by UDP-N-acetylglucosamine 1-carboxyvinyltransferase: BZG29_00580.
  UDP-N-acetyl-3-(1-carboxyvinyl)-D-glucosamine => UDP-N-acetylmuramate. UDP-N-acetylmuramate + NAD+ <=> UDP-N-acetyl-3-(1-carboxyvinyl)-D-glucosamine + NADH + H+ (R03191, EC 1.3.1.98). Catalysed by UDP-N-acetylmuramate dehydrogenase: BZG29_08545.
  UDP-N-acetylmuramate => UDP-N-acetylmuramoyl-L-alanine. ATP + UDP-N-acetylmuramate + L-Alanine <=> ADP + Orthophosphate + UDP-N-acetylmuramoyl-L-alanine (R03193, EC 6.3.2.8). Catalysed by UDP-N-acetylmuramate--alanine ligase: BZG29_05640.
  UDP-N-acetylmuramoyl-L-alanine => UDP-N-acetylmuramoyl-L-alanyl-D-glutamate. ATP + UDP-N-acetylmuramoyl-L-alanine + D-Glutamate <=> ADP + Orthophosphate + UDP-N-acetylmuramoyl-L-alanyl-D-glutamate (R02783, EC 6.3.2.9). Catalysed by UDP-N-acetylmuramoylalanine--D-glutamate ligase: BZG29_05625.
  UDP-N-acetylmuramoyl-L-alanyl-gamma-D-glutamyl-L-lysine + D-Alanyl-D-alanine => UDPMurNAc(oyl-L-Ala-D-gamma-Glu-L-Lys-D-Ala-D-Ala). ATP + UDP-N-acetylmuramoyl-L-alanyl-gamma-D-glutamyl-L-lysine + D-Alanyl-D-alanine <=> ADP + Orthophosphate + UDPMurNAc(oyl-L-Ala-D-gamma-Glu-L-Lys-D-Ala-D-Ala) (R04573, EC 6.3.2.10). Catalysed by UDP-N-acetylmuramoyl-tripeptide--D-alanyl-D-alanine ligase: BZG29_05615.
  UDPMurNAc(oyl-L-Ala-D-gamma-Glu-L-Lys-D-Ala-D-Ala) + di-trans,poly-cis-Undecaprenyl phosphate => MurAc(oyl-L-Ala-D-gamma-Glu-L-Lys-D-Ala-D-Ala)-diphospho-undecaprenol. UDPMurNAc(oyl-L-Ala-D-gamma-Glu-L-Lys-D-Ala-D-Ala) + di-trans,poly-cis-Undecaprenyl phosphate <=> UMP + MurAc(oyl-L-Ala-D-gamma-Glu-L-Lys-D-Ala-D-Ala)-diphospho-undecaprenol (R05629, EC 2.7.8.13). Catalysed by phospho-N-acetylmuramoyl-pentapeptide-transferase: BZG29_05620.
  MurAc(oyl-L-Ala-D-gamma-Glu-L-Lys-D-Ala-D-Ala)-diphospho-undecaprenol => Undecaprenyl-diphospho-N-acetylmuramoyl-(N-acetylglucosamine)-L-alanyl-gamma-D-glutamyl-L-lysyl-D-alanyl-D-alanine. MurAc(oyl-L-Ala-D-gamma-Glu-L-Lys-D-Ala-D-Ala)-diphospho-undecaprenol + UDP-N-acetyl-alpha-D-glucosamine <=> Undecaprenyl-diphospho-N-acetylmuramoyl-(N-acetylglucosamine)-L-alanyl-gamma-D-glutamyl-L-lysyl-D-alanyl-D-alanine + UDP (R05662, EC 2.4.1.227). Catalysed by UDP-N-acetylglucosamine--N-acetylmuramyl-(pentapeptide) pyrophosphoryl-undecaprenol N-acetylglucosamine transferase: BZG29_05635.
  UDP-N-acetylmuramoyl-L-alanyl-D-glutamate => UDP-N-acetylmuramoyl-L-alanyl-gamma-D-glutamyl-meso-2,6-diaminopimelate. ATP + UDP-N-acetylmuramoyl-L-alanyl-D-glutamate + meso-2,6-Diaminoheptanedioate <=> ADP + Orthophosphate + UDP-N-acetylmuramoyl-L-alanyl-gamma-D-glutamyl-meso-2,6-diaminopimelate (R02788, EC 6.3.2.13). Catalysed by UDP-N-acetylmuramoyl-L-alanyl-D-glutamate--2,6-diaminopimelate ligase: BZG29_05610.
  UDP-N-acetylmuramoyl-L-alanyl-gamma-D-glutamyl-meso-2,6-diaminopimelate + D-Alanyl-D-alanine => UDP-N-acetylmuramoyl-L-alanyl-D-glutamyl-6-carboxy-L-lysyl-D-alanyl-D-alanine. ATP + UDP-N-acetylmuramoyl-L-alanyl-gamma-D-glutamyl-meso-2,6-diaminopimelate + D-Alanyl-D-alanine <=> ADP + Orthophosphate + UDP-N-acetylmuramoyl-L-alanyl-D-glutamyl-6-carboxy-L-lysyl-D-alanyl-D-alanine (R04617, EC 6.3.2.10). Catalysed by UDP-N-acetylmuramoyl-tripeptide--D-alanyl-D-alanine ligase: BZG29_05615.
  UDP-N-acetylmuramoyl-L-alanyl-D-glutamyl-6-carboxy-L-lysyl-D-alanyl-D-alanine + di-trans,poly-cis-Undecaprenyl phosphate => Undecaprenyl-diphospho-N-acetylmuramoyl-L-alanyl-D-glutamyl-meso-2,6-diaminopimeloyl-D-alanyl-D-alanine. UDP-N-acetylmuramoyl-L-alanyl-D-glutamyl-6-carboxy-L-lysyl-D-alanyl-D-alanine + di-trans,poly-cis-Undecaprenyl phosphate <=> UMP + Undecaprenyl-diphospho-N-acetylmuramoyl-L-alanyl-D-glutamyl-meso-2,6-diaminopimeloyl-D-alanyl-D-alanine (R05630, EC 2.7.8.13). Catalysed by phospho-N-acetylmuramoyl-pentapeptide-transferase: BZG29_05620.
  Undecaprenyl-diphospho-N-acetylmuramoyl-L-alanyl-D-glutamyl-meso-2,6-diaminopimeloyl-D-alanyl-D-alanine => Undecaprenyl-diphospho-N-acetylmuramoyl-(N-acetylglucosamine)-L-alanyl-D-glutamyl-meso-2,6-diaminopimeloyl-D-alanyl-D-alanine. Undecaprenyl-diphospho-N-acetylmuramoyl-L-alanyl-D-glutamyl-meso-2,6-diaminopimeloyl-D-alanyl-D-alanine + UDP-N-acetyl-alpha-D-glucosamine <=> Undecaprenyl-diphospho-N-acetylmuramoyl-(N-acetylglucosamine)-L-alanyl-D-glutamyl-meso-2,6-diaminopimeloyl-D-alanyl-D-alanine + UDP (R05032, EC 2.4.1.227). Catalysed by UDP-N-acetylglucosamine--N-acetylmuramyl-(pentapeptide) pyrophosphoryl-undecaprenol N-acetylglucosamine transferase: BZG29_05635.
  UDP-N-acetyl-3-(1-carboxyvinyl)-D-glucosamine => UDP-N-acetylmuramate. UDP-N-acetylmuramate + NADP+ <=> UDP-N-acetyl-3-(1-carboxyvinyl)-D-glucosamine + NADPH + H+ (R03192, EC 1.3.1.98). Catalysed by UDP-N-acetylmuramate dehydrogenase: BZG29_08545.
  D-Alanine <=> D-Alanyl-D-alanine. ATP + 2 D-Alanine <=> ADP + Orthophosphate + D-Alanyl-D-alanine (R01150, EC 6.3.2.4). Catalysed by D-alanine-D-alanine ligase: BZG29_05645.
  di-trans,poly-cis-Undecaprenol => di-trans,poly-cis-Undecaprenyl phosphate. ATP + di-trans,poly-cis-Undecaprenol <=> ADP + di-trans,poly-cis-Undecaprenyl phosphate (R05626, EC 2.7.1.66). Catalysed by undecaprenol kinase: BZG29_26630.
  trans,trans-Farnesyl diphosphate => di-trans,poly-cis-Undecaprenyl diphosphate. trans,trans-Farnesyl diphosphate + 8 Isopentenyl diphosphate <=> di-trans,poly-cis-Undecaprenyl diphosphate + 8 Diphosphate (R06447, EC 2.5.1.31). Catalysed by undecaprenyl diphosphate synthase: BZG29_13170.
  di-trans,poly-cis-Undecaprenyl diphosphate => di-trans,poly-cis-Undecaprenyl phosphate. di-trans,poly-cis-Undecaprenyl diphosphate + H2O <=> di-trans,poly-cis-Undecaprenyl phosphate + Orthophosphate (R05627, EC 3.6.1.27). Catalysed by undecaprenyl-diphosphatase: BZG29_26590, BZG29_16115.

## Other genes on the map
  BZG29_25070: monofunctional biosynthetic peptidoglycan transglycosylase [K03814; EC 2.4.99.28]
  BZG29_16850: penicillin-binding protein [K05366; EC 2.4.99.28, 3.4.16.4]
  BZG29_03400: penicillin-binding protein [K05366; EC 2.4.99.28, 3.4.16.4]
  BZG29_26450: penicillin-binding protein [K05366; EC 2.4.99.28, 3.4.16.4]
  BZG29_17805: penicillin-binding protein [K05366; EC 2.4.99.28, 3.4.16.4]
  BZG29_09500: penicillin-binding protein 1C [K05367; EC 2.4.99.28]
  BZG29_04725: penicillin-binding protein 2 [K05515; EC 3.4.16.4]
  BZG29_05605: cell division protein [K03587; EC 3.4.16.4]
  BZG29_27550: peptidase [K07258; EC 3.4.16.4]
  BZG29_00805: D-alanyl-D-alanine carboxypeptidase/D-alanyl-D-alanine-endopeptidase [K07259; EC 3.4.16.4, 3.4.21.-]

The pathway described above: Peptidoglycan biosynthesis - Janthinobacterium sp. LM6
KEGG pathway jal00550
Class: Metabolism > Glycan biosynthesis and metabolism
